Phospholipid Biosynthesis in an organism or community that the file does not name
Subsystem of iNpar (maureencarey/paradigm), a genome-scale metabolic model of an organism or community that the file does not name. It holds 8 reactions.
The model file names no subsystems; reactions are grouped by the subsystem or pathway that their identifiers have in BiGG, VMH, KEGG or MetaCyc, so a group may be only a fragment of its pathway.

1. 1 phosphatidylinositol 3 5 bisphosphate 5 phosphatase  yeast specific
   H2O + 0.01 1 Phosphatidyl D myo inositol 3 5 bisphosphate yeast specific → Phosphate + 0.01 Phosphatidyl 1D myo 3 inositol yeast specific  (cytoplasm)

2. Diacylglycerol cholinephosphotransferase  yeast specific
   0.01 1 2 Diacylglycerol yeast specific + CDPcholine → CMP + H+ + 0.01 Phosphatidylcholine yeast specific  (cytoplasm)

3. Ethanolaminephosphotransferase  yeast specific
   0.01 1 2 Diacylglycerol yeast specific + CDPethanolamine → CMP + H+ + 0.01 Phosphatidylethanolamine yeast specific  (cytoplasm)

4. 1 phosphatidylinositol 4 5 bisphosphate 5 phosphatase  yeast specific
   H2O + 0.01 1 Phosphatidyl D myo inositol 4 5 bisphosphate yeast specific → Phosphate + 0.01 Phosphatidyl 1D myo 4 inositol yeast specific  (cytoplasm)

5. CDP Diacylglycerol synthetase  yeast specific
   CTP + H+ + 0.01 Phosphatidate yeast specific → 0.01 CDPdiacylglycerol yeast specific + Diphosphate  (cytoplasm)

6. Phosphatidylinositol synthase  yeast specific
   0.01 CDPdiacylglycerol yeast specific + Myo-Inositol → CMP + H+ + 0.01 Phosphatidyl 1D myo inositol yeast specific  (cytoplasm)

7. 1 phosphatidylinositol 3 kinase  yeast specific
   ATP + 0.01 Phosphatidyl 1D myo inositol yeast specific → ADP + H+ + 0.01 Phosphatidyl 1D myo 3 inositol yeast specific  (cytoplasm)

8. Phosphatidylinositol 4 kinase  yeast specific
   ATP + 0.01 Phosphatidyl 1D myo inositol yeast specific → ADP + H+ + 0.01 Phosphatidyl 1D myo 4 inositol yeast specific  (cytoplasm)